Pentose phosphate pathway in Escherichia coli (genome 562.46743)
Subsystem of BiGGr 562_46743, a genome-scale metabolic model of Escherichia coli (genome 562.46743). It holds 12 reactions and 13 genes.
The model file names no subsystems; reactions are grouped by the subsystem or pathway that their identifiers have in BiGG, VMH, KEGG or MetaCyc, so a group may be only a fragment of its pathway.

1. glucose 6-phosphate dehydrogenase (G6PDH2r), EC 1.1.1.363, 1.1.1.49
   D-glucopyranose 6-phosphate(2-) + NADP(3-) <-> 6-O-phosphonato-D-glucono-1,5-lactone(2-) + hydron + NADPH(4-)  (cytosol)
   Genes: CICGLJBL_02147

2. 6-phosphogluconolactonase (PGL), EC 3.1.1.31
   6-O-phosphonato-D-glucono-1,5-lactone(2-) + H2O -> 6-phosphonatooxy-D-gluconate + hydron  (cytosol)
   Genes: CICGLJBL_03869

3. 6-phosphogluconate dehydratase (EDD), EC 4.2.1.12
   6-phosphonatooxy-D-gluconate -> 2-dehydro-3-deoxy-6-phosphonato-D-gluconate(3-) + H2O  (cytosol)
   Genes: CICGLJBL_02148

4. 2-dehydro-3-deoxy-phosphogluconate aldolase (EDA), EC 4.1.2.14, 4.1.2.55
   2-dehydro-3-deoxy-6-phosphonato-D-gluconate(3-) -> glyceraldehyde 3-phosphate(2-) + pyruvate  (cytosol)
   Genes: CICGLJBL_02149

5. transaldolase (TALA), EC 2.2.1.2
   glyceraldehyde 3-phosphate(2-) + sedoheptulose 7-phosphate(2-) <-> D-erythrose 4-phosphate(2-) + beta-D-fructofuranose 6-phosphate(2-)  (cytosol)
   Genes: CICGLJBL_04667 or CICGLJBL_01378

6. Sedoheptulose 1,7-bisphosphate D-glyceraldehyde-3-phosphate-lyase (FBA3), EC 4.1.2, 4.1.2.13
   sedoheptulose 1,7-bisphosphate(4-) <-> glycerone phosphate(2-) + D-erythrose 4-phosphate(2-)  (cytosol)
   Genes: CICGLJBL_00887

7. transketolase (TKT2), EC 2.2.1.1
   D-erythrose 4-phosphate(2-) + D-xylulose 5-phosphate(2-) <-> beta-D-fructofuranose 6-phosphate(2-) + glyceraldehyde 3-phosphate(2-)  (cytosol)
   Genes: CICGLJBL_00873 or CICGLJBL_01377

8. transketolase (TKT1), EC 2.2.1.1
   D-ribofuranose 5-phosphate(2-) + D-xylulose 5-phosphate(2-) <-> glyceraldehyde 3-phosphate(2-) + sedoheptulose 7-phosphate(2-)  (cytosol)
   Genes: CICGLJBL_00873 or CICGLJBL_01377

9. phosphofructokinase (s7p) (PFK_3), EC 2.7.1, 2.7.1.11
   ATP(4-) + sedoheptulose 7-phosphate(2-) -> ADP(3-) + hydron + sedoheptulose 1,7-bisphosphate(4-)  (cytosol)
   Genes: CICGLJBL_05161

10. phosphogluconate dehydrogenase (GND), EC 1.1.1.351, 1.1.1.44
   6-phosphonatooxy-D-gluconate + NADP(3-) -> CO2 + NADPH(4-) + D-ribulose 5-phosphate(2-)  (cytosol)
   Genes: CICGLJBL_01880

11. ribulose 5-phosphate 3-epimerase (RPE), EC 5.1.3.1
   D-ribulose 5-phosphate(2-) <-> D-xylulose 5-phosphate(2-)  (cytosol)
   Genes: CICGLJBL_00454

12. ribose-5-phosphate isomerase (RPI), EC 5.3.1.6
   D-ribofuranose 5-phosphate(2-) <-> D-ribulose 5-phosphate(2-)  (cytosol)
   Genes: CICGLJBL_00898

Genes: CICGLJBL_05161, CICGLJBL_02149, CICGLJBL_03869, CICGLJBL_00454, CICGLJBL_04667, CICGLJBL_01378, CICGLJBL_00873, CICGLJBL_01377, CICGLJBL_02148, CICGLJBL_01880, CICGLJBL_02147, CICGLJBL_00887, CICGLJBL_00898